Fatty acid activation (endoplasmic reticular) in Homo sapiens
Subsystem of blankName (saracardoso/Metabolic_Models), a genome-scale metabolic model of Homo sapiens. It holds 55 reactions and 11 genes.

reaction | equation | compartment | EC | gene rule | PMID
MAR02942 | AMP + lauroyl-CoA + PPi => ATP + CoA + lauric acid | endoplasmic reticulum | 6.2.1.3 | ACSL4 or ACSBG1 or ACSL3 or ACSBG2 or SLC27A2 or ACSL1 or ACSL6 or ACSL5 or MEIKIN | - Closed in the default model.
MAR02943 | AMP + PPi + tridecanoyl-CoA => ATP + CoA + tridecylic acid | endoplasmic reticulum | 6.2.1.3 | ACSL4 or ACSBG1 or ACSL3 or ACSBG2 or SLC27A2 or ACSL1 or ACSL6 or ACSL5 or MEIKIN | - Closed in the default model.
MAR02944 | AMP + myristoyl-CoA + PPi => ATP + CoA + myristic acid | endoplasmic reticulum | 6.2.1.3 | ACSL4 or ACSBG1 or ACSL3 or ACSBG2 or SLC27A2 or ACSL1 or ACSL6 or ACSL5 or MEIKIN | - Closed in the default model.
MAR02945 | 5-tetradecenoyl-CoA + AMP + PPi => ATP + CoA + physeteric acid | endoplasmic reticulum | 6.2.1.3 | ACSL4 or ACSBG1 or ACSL3 or ACSBG2 or SLC27A2 or ACSL1 or ACSL6 or ACSL5 or MEIKIN | - Closed in the default model.
MAR02946 | (9E)-tetradecenoic acid + ATP + CoA => (9E)-tetradecenoyl-CoA + AMP + PPi | endoplasmic reticulum | 6.2.1.3 | ACSL4 or ACSBG1 or ACSL3 or ACSBG2 or SLC27A2 or ACSL1 or ACSL6 or ACSL5 or MEIKIN | - Closed in the default model.
MAR02947 | (7Z)-tetradecenoic acid + ATP + CoA => (7Z)-tetradecenoyl-CoA + AMP + PPi | endoplasmic reticulum | 6.2.1.3 | ACSL4 or ACSBG1 or ACSL3 or ACSBG2 or SLC27A2 or ACSL1 or ACSL6 or ACSL5 or MEIKIN | - Closed in the default model.
MAR02948 | AMP + pentadecanoyl-CoA + PPi => ATP + CoA + pentadecylic acid | endoplasmic reticulum | 6.2.1.3 | ACSL4 or ACSBG1 or ACSL3 or ACSBG2 or SLC27A2 or ACSL1 or ACSL6 or ACSL5 or MEIKIN | - Closed in the default model.
MAR02949 | AMP + palmitoyl-CoA + PPi => ATP + CoA + palmitate | endoplasmic reticulum | 6.2.1.3 | ACSL4 or ACSBG1 or ACSL3 or ACSBG2 or SLC27A2 or ACSL1 or ACSL6 or ACSL5 or MEIKIN | 8584017, 10548543, 17379924, 17681178, 10548543 Closed in the default model.
MAR02951 | 7-hexadecenoyl-CoA + AMP + PPi => 7-palmitoleic acid + ATP + CoA | endoplasmic reticulum | 6.2.1.3 | ACSL4 or ACSBG1 or ACSL3 or ACSBG2 or SLC27A2 or ACSL1 or ACSL6 or ACSL5 or MEIKIN | - Closed in the default model.
MAR02952 | AMP + palmitoleoyl-CoA + PPi <=> ATP + CoA + palmitolate | endoplasmic reticulum | 6.2.1.3 | ACSL4 or ACSBG1 or ACSL3 or ACSBG2 or SLC27A2 or ACSL1 or ACSL6 or ACSL5 or MEIKIN | 8584017, 9784915, 10479480
MAR02954 | AMP + heptadecanoyl-CoA + PPi => ATP + CoA + margaric acid | endoplasmic reticulum | 6.2.1.3 | ACSL4 or ACSBG1 or ACSL3 or ACSBG2 or SLC27A2 or ACSL1 or ACSL6 or ACSL5 or MEIKIN | - Closed in the default model.
MAR02955 | (10Z)-heptadecenoic acid + ATP + CoA => (10Z)-heptadecenoyl-CoA + AMP + PPi | endoplasmic reticulum | 6.2.1.3 | ACSL4 or ACSBG1 or ACSL3 or ACSBG2 or SLC27A2 or ACSL1 or ACSL6 or ACSL5 or MEIKIN | - Closed in the default model.
MAR02956 | 9-heptadecenoyl-CoA + AMP + PPi => 9-heptadecylenic acid + ATP + CoA | endoplasmic reticulum | 6.2.1.3 | ACSL4 or ACSBG1 or ACSL3 or ACSBG2 or SLC27A2 or ACSL1 or ACSL6 or ACSL5 or MEIKIN | - Closed in the default model.
MAR02957 | AMP + PPi + stearoyl-CoA => ATP + CoA + stearate | endoplasmic reticulum | 6.2.1.3 | ACSL4 or ACSBG1 or ACOT2 or ACSL3 or ACSBG2 or SLC27A2 or ACSL1 or ACSL6 or ACOT4 or ACSL5 or MEIKIN | 8584017 Closed in the default model.
MAR02959 | ATP + CoA + oleate => AMP + oleoyl-CoA + PPi | endoplasmic reticulum | 6.2.1.3 | ACSL4 or ACSBG1 or ACSL3 or ACSBG2 or SLC27A2 or ACSL1 or ACSL6 or ACSL5 or MEIKIN | 8584017 Closed in the default model.
MAR02961 | (9E)-octadecenoyl-CoA + AMP + PPi => ATP + CoA + elaidate | endoplasmic reticulum | 6.2.1.3 | ACSL4 or ACSBG1 or ACSL3 or ACSBG2 or SLC27A2 or ACSL1 or ACSL6 or ACSL5 or MEIKIN | - Closed in the default model.
MAR02962 | (13Z)-octadecenoic acid + ATP + CoA => (13Z)-octadecenoyl-CoA + AMP + PPi | endoplasmic reticulum | 6.2.1.3 | ACSL4 or ACSBG1 or ACSL3 or ACSBG2 or SLC27A2 or ACSL1 or ACSL6 or ACSL5 or MEIKIN | - Closed in the default model.
MAR02963 | AMP + cis-vaccenoyl-CoA + PPi => ATP + cis-vaccenic acid + CoA | endoplasmic reticulum | 6.2.1.3 | ACSL4 or ACSBG1 or ACSL3 or ACSBG2 or SLC27A2 or ACSL1 or ACSL6 or ACSL5 or MEIKIN | - Closed in the default model.
MAR02964 | (6Z,9Z)-octadecadienoic acid + ATP + CoA => (6Z,9Z)-octadecadienoyl-CoA + AMP + PPi | endoplasmic reticulum | 6.2.1.3 | ACSL4 or ACSBG1 or ACSL3 or ACSBG2 or SLC27A2 or ACSL1 or ACSL6 or ACSL5 or MEIKIN | - Closed in the default model.
MAR02965 | AMP + nonadecanoyl-CoA + PPi => ATP + CoA + nonadecylic acid | endoplasmic reticulum | 6.2.1.3 | ACSL4 or ACSBG1 or ACSL3 or ACSBG2 or SLC27A2 or ACSL1 or ACSL6 or ACSL5 or MEIKIN | - Closed in the default model.
MAR02966 | AMP + eicosanoyl-CoA + PPi => ATP + CoA + eicosanoate | endoplasmic reticulum | 6.2.1.3 | ACSL4 or ACSBG1 or ACSL3 or ACSBG2 or SLC27A2 or ACSL1 or ACSL6 or ACSL5 or MEIKIN | - Closed in the default model.
MAR02967 | (11Z)-eicosenoyl-CoA + AMP + PPi => ATP + cis-gondoic acid + CoA | endoplasmic reticulum | 6.2.1.3 | ACSL4 or ACSBG1 or ACSL3 or ACSBG2 or SLC27A2 or ACSL1 or ACSL6 or ACSL5 or MEIKIN | - Closed in the default model.
MAR02968 | (13Z)-eicosenoic acid + ATP + CoA => (13Z)-eicosenoyl-CoA + AMP + PPi | endoplasmic reticulum | 6.2.1.3 | ACSL4 or ACSBG1 or ACSL3 or ACSBG2 or SLC27A2 or ACSL1 or ACSL6 or ACSL5 or MEIKIN | - Closed in the default model.
MAR02969 | 9-eicosenoic acid + ATP + CoA => 9-eicosenoyl-CoA + AMP + PPi | endoplasmic reticulum | 6.2.1.3 | ACSL4 or ACSBG1 or ACSL3 or ACSBG2 or SLC27A2 or ACSL1 or ACSL6 or ACSL5 or MEIKIN | - Closed in the default model.
MAR02970 | (8Z,11Z)-eicosadienoyl-CoA + AMP + PPi => 8,11-eicosadienoic acid + ATP + CoA | endoplasmic reticulum | 6.2.1.3 | ACSL4 or ACSBG1 or ACSL3 or ACSBG2 or SLC27A2 or ACSL1 or ACSL6 or ACSL5 or MEIKIN | - Closed in the default model.
MAR02971 | (5Z,8Z,11Z)-eicosatrienoyl-CoA + AMP + PPi => ATP + CoA + mead acid | endoplasmic reticulum | 6.2.1.3 | ACSL4 or ACSBG1 or ACSL3 or ACSBG2 or SLC27A2 or ACSL1 or ACSL6 or ACSL5 or MEIKIN | - Closed in the default model.
MAR02972 | AMP + heneicosanoyl-CoA + PPi => ATP + CoA + henicosanoic acid | endoplasmic reticulum | 6.2.1.3 | ACSL4 or ACSBG1 or ACSL3 or ACSBG2 or SLC27A2 or ACSL1 or ACSL6 or ACSL5 or MEIKIN | - Closed in the default model.
MAR02973 | AMP + docosanoyl-CoA + PPi => ATP + behenic acid + CoA | endoplasmic reticulum | 6.2.1.3 | ACSL4 or ACSBG1 or ACSL3 or ACSBG2 or SLC27A2 or ACSL1 or ACSL6 or ACSL5 or MEIKIN | - Closed in the default model.
MAR02974 | (13Z)-docosenoyl-CoA + AMP + PPi => ATP + cis-erucic acid + CoA | endoplasmic reticulum | 6.2.1.3 | ACSL4 or ACSBG1 or ACSL3 or ACSBG2 or SLC27A2 or ACSL1 or ACSL6 or ACSL5 or MEIKIN | - Closed in the default model.
MAR02975 | (11Z)-docosenoyl-CoA + AMP + PPi => ATP + cis-cetoleic acid + CoA | endoplasmic reticulum | 6.2.1.3 | ACSL4 or ACSBG1 or ACSL3 or ACSBG2 or SLC27A2 or ACSL1 or ACSL6 or ACSL5 or MEIKIN | - Closed in the default model.
MAR02976 | AMP + PPi + tricosanoyl-CoA => ATP + CoA + tricosanoic acid | endoplasmic reticulum | 6.2.1.3 | ACSL4 or ACSBG1 or ACSL3 or ACSBG2 or SLC27A2 or ACSL1 or ACSL6 or ACSL5 or MEIKIN | - Closed in the default model.
MAR02977 | AMP + PPi + tetracosanoyl-CoA => ATP + CoA + lignocerate | endoplasmic reticulum | 6.2.1.3 | ACSL4 or ACSBG1 or ACSL3 or ACSBG2 or SLC27A2 or ACSL1 or ACSL6 or ACSL5 or MEIKIN | - Closed in the default model.
MAR02978 | (15Z)-tetracosenoyl-CoA + AMP + PPi => ATP + CoA + nervonic acid | endoplasmic reticulum | 6.2.1.3 | ACSL4 or ACSBG1 or ACSL3 or ACSBG2 or SLC27A2 or ACSL1 or ACSL6 or ACSL5 or MEIKIN | - Closed in the default model.
MAR02979 | AMP + hexacosanoyl-CoA + PPi => ATP + cerotic acid + CoA | endoplasmic reticulum | 6.2.1.3 | ACSL4 or ACSBG1 or ACSL3 or ACSBG2 or SLC27A2 or ACSL1 or ACSL6 or ACSL5 or MEIKIN | - Closed in the default model.
MAR02980 | AMP + hexacosenoyl-CoA + PPi => ATP + CoA + ximenic acid | endoplasmic reticulum | 6.2.1.3 | ACSL4 or ACSBG1 or ACSL3 or ACSBG2 or SLC27A2 or ACSL1 or ACSL6 or ACSL5 or MEIKIN | - Closed in the default model.
MAR02981 | AMP + linolenoyl-CoA + PPi => ATP + CoA + linolenate | endoplasmic reticulum | 6.2.1.3 | ACSL4 or ACSBG1 or ACSL3 or ACSBG2 or SLC27A2 or ACSL1 or ACSL6 or ACSL5 or MEIKIN | - Closed in the default model.
MAR02982 | (6Z,9Z,12Z,15Z)-octadecatetraenoyl-CoA + AMP + PPi => ATP + CoA + stearidonic acid | endoplasmic reticulum | 6.2.1.3 | ACSL4 or ACSBG1 or ACSL3 or ACSBG2 or SLC27A2 or ACSL1 or ACSL6 or ACSL5 or MEIKIN | - Closed in the default model.
MAR02983 | (8Z,11Z,14Z,17Z)-eicosatetraenoyl-CoA + AMP + PPi => ATP + CoA + omega-3-arachidonic acid | endoplasmic reticulum | 6.2.1.3 | ACSL4 or ACSBG1 or ACSL3 or ACSBG2 or SLC27A2 or ACSL1 or ACSL6 or ACSL5 or MEIKIN | - Closed in the default model.
MAR02984 | (5Z,8Z,11Z,14Z,17Z)-eicosapentaenoyl-CoA + AMP + PPi => ATP + CoA + EPA | endoplasmic reticulum | 6.2.1.3 | ACSL4 or ACSBG1 or ACSL3 or ACSBG2 or SLC27A2 or ACSL1 or ACSL6 or ACSL5 or MEIKIN | 10479480, 9784915, 10479480, 9784915 Closed in the default model.
MAR02985 | (7Z,10Z,13Z,16Z,19Z)-docosapentaenoyl-CoA + AMP + PPi => ATP + CoA + DPA | endoplasmic reticulum | 6.2.1.3 | ACSL4 or ACSBG1 or ACSL3 or ACSBG2 or SLC27A2 or ACSL1 or ACSL6 or ACSL5 or MEIKIN | - Closed in the default model.
MAR02986 | (9Z,12Z,15Z,18Z,21Z)-TPA + ATP + CoA => (9Z,12Z,15Z,18Z,21Z)-tetracosapentaenoyl-CoA + AMP + PPi | endoplasmic reticulum | 6.2.1.3 | ACSL4 or ACSBG1 or ACSL3 or ACSBG2 or SLC27A2 or ACSL1 or ACSL6 or ACSL5 or MEIKIN | - Closed in the default model.
MAR02987 | (6Z,9Z,12Z,15Z,18Z,21Z)-THA + ATP + CoA => (6Z,9Z,12Z,15Z,18Z,21Z)-tetracosahexaenoyl-CoA + AMP + PPi | endoplasmic reticulum | 6.2.1.3 | ACSL4 or ACSBG1 or ACSL3 or ACSBG2 or SLC27A2 or ACSL1 or ACSL6 or ACSL5 or MEIKIN | 9784915, 9784915 Closed in the default model.
MAR02988 | (4Z,7Z,10Z,13Z,16Z,19Z)-docosahexaenoyl-CoA + AMP + PPi => ATP + CoA + DHA | endoplasmic reticulum | 6.2.1.3 | ACSL4 or ACSBG1 or ACSL3 or ACSBG2 or SLC27A2 or ACSL1 or ACSL6 or ACSL5 or MEIKIN | - Closed in the default model.
MAR02989 | (11Z,14Z,17Z)-eicosatrienoic acid + ATP + CoA => (11Z,14Z,17Z)-eicosatrienoyl-CoA + AMP + PPi | endoplasmic reticulum | 6.2.1.3 | ACSL4 or ACSBG1 or ACSL3 or ACSBG2 or SLC27A2 or ACSL1 or ACSL6 or ACSL5 or MEIKIN | - Closed in the default model.
MAR02990 | 13,16,19-docosatrienoic acid + ATP + CoA => 13,16,19-docosatrienoyl-CoA + AMP + PPi | endoplasmic reticulum | 6.2.1.3 | ACSL4 or ACSBG1 or ACSL3 or ACSBG2 or SLC27A2 or ACSL1 or ACSL6 or ACSL5 or MEIKIN | - Closed in the default model.
MAR02991 | AMP + linoleoyl-CoA + PPi <=> ATP + CoA + linoleate | endoplasmic reticulum | 6.2.1.3 | ACSL4 or ACSBG1 or ACSL3 or ACSBG2 or SLC27A2 or ACSL1 or ACSL6 or ACSL5 or MEIKIN | 8584017
MAR02992 | AMP + gamma-linolenoyl-CoA + PPi => ATP + CoA + gamma-linolenate | endoplasmic reticulum | 6.2.1.3 | ACSL4 or ACSBG1 or ACSL3 or ACSBG2 or SLC27A2 or ACSL1 or ACSL6 or ACSL5 or MEIKIN | 8584017 Closed in the default model.
MAR02994 | AMP + dihomo-gamma-linolenoyl-CoA + PPi <=> ATP + CoA + dihomo-gamma-linolenate | endoplasmic reticulum | 6.2.1.3 | ACSL4 or ACSBG1 or ACSL3 or ACSBG2 or SLC27A2 or ACSL1 or ACSL6 or ACSL5 or MEIKIN | -
MAR02996 | AMP + arachidonyl-CoA + PPi => arachidonate + ATP + CoA | endoplasmic reticulum | 6.2.1.3 | ACSL4 or ACSBG1 or ACSL3 or ACSBG2 or SLC27A2 or ACSL1 or ACSL6 or ACSL5 or MEIKIN | 8584017, 12525535, 11889465 Closed in the default model.
MAR02998 | (7Z,10Z,13Z,16Z)-docosatetraenoyl-CoA + AMP + PPi => adrenic acid + ATP + CoA | endoplasmic reticulum | 6.2.1.3 | ACSL4 or ACSBG1 or ACSL3 or ACSBG2 or SLC27A2 or ACSL1 or ACSL6 or ACSL5 or MEIKIN | - Closed in the default model.
MAR02999 | (9Z,12Z,15Z,18Z)-TTA + ATP + CoA => (9Z,12Z,15Z,18Z)-tetracosatetraenoyl-CoA + AMP + PPi | endoplasmic reticulum | 6.2.1.3 | ACSL4 or ACSBG1 or ACSL3 or ACSBG2 or SLC27A2 or ACSL1 or ACSL6 or ACSL5 or MEIKIN | - Closed in the default model.
MAR03000 | (6Z,9Z,12Z,15Z,18Z)-TPA + ATP + CoA => (6Z,9Z,12Z,15Z,18Z)-tetracosapentaenoyl-CoA + AMP + PPi | endoplasmic reticulum | 6.2.1.3 | ACSL4 or ACSBG1 or ACSL3 or ACSBG2 or SLC27A2 or ACSL1 or ACSL6 or ACSL5 or MEIKIN | 10479480, 9784915, 10479480, 9784915 Closed in the default model.
MAR03001 | (4Z,7Z,10Z,13Z,16Z)-DPA + ATP + CoA => (4Z,7Z,10Z,13Z,16Z)-docosapentaenoyl-CoA + AMP + PPi | endoplasmic reticulum | 6.2.1.3 | ACSL4 or ACSBG1 or ACSL3 or ACSBG2 or SLC27A2 or ACSL1 or ACSL6 or ACSL5 or MEIKIN | - Closed in the default model.
MAR03002 | (11Z,14Z)-eicosadienoic acid + ATP + CoA => (11Z,14Z)-eicosadienoyl-CoA + AMP + PPi | endoplasmic reticulum | 6.2.1.3 | ACSL4 or ACSBG1 or ACSL3 or ACSBG2 or SLC27A2 or ACSL1 or ACSL6 or ACSL5 or MEIKIN | - Closed in the default model.
MAR03003 | (13Z,16Z)-docosadienoic acid + ATP + CoA => (13Z,16Z)-docosadienoyl-CoA + AMP + PPi | endoplasmic reticulum | 6.2.1.3 | ACSL4 or ACSBG1 or ACSL3 or ACSBG2 or SLC27A2 or ACSL1 or ACSL6 or ACSL5 or MEIKIN | - Closed in the default model.